# De Novo Triacylglycerol Biosynthesis TG(i-21:0/12:0/15:0) (SMP0111279, PW112322)

Organism: Bos taurus
Category: Metabolic

## Summary
A triglyceride (TG, triacylglycerol, TAG, or triacylglyceride) is an ester derived from glycerol and three fatty acids. Triglycerides are the main constituents of body fat in humans and other animals, as well as vegetable fat. They are also present in the blood to enable the bidirectional transference of adipose fat and blood glucose from the liver, and are a major component of human skin oils (Wikipedia). De novo biosynthesis of triglycerides is also known as the phosphatidic acid pathway, and it is mainly associated with the liver and adipose tissue. All membrane-localized enzymes are coloured dark green in the image. First, dihydroxyacetone phosphate (or glycerone phosphate) from glycolysis is used by the cytosolic enzyme glycerol-3-phosphate dehydrogenase [NAD(+)] to synthesize sn-glycerol 3-phosphate. Second, the mitochondrial outer membrane enzyme glycerol-3-phosphate acyltransferase esterifies an acyl-group to the sn-1 position of sn-glycerol 3-phosphate to form 1-acyl-sn-glycerol 3-phosphate (lysophosphatidic acid or LPA). The next three steps are localized to the endoplasmic reticulum membrane. The enzyme 1-acyl-sn-glycerol-3-phosphate acyltransferase converts LPA into phosphatidic acid (1,2-diacyl-sn-glycerol 3-phosphate) by esterifying an acyl-group to the sn-2 position of the glycerol backbone. Next, magnesium-dependent phosphatidate phosphatase catalyzes the conversion of phosphatidic acid into diacylglycerol. Last, the enzyme diacylglycerol O-acyltransferase synthesizes triacylglycerol from diacylglycerol and a fatty acyl-CoA.

## Reactions
1. NADH + Dihydroxyacetone phosphate + Hydrogen Ion => NAD + Glycerol 3-phosphate; catalyst: Glycerol-3-phosphate dehydrogenase [NAD(+)], cytoplasmic (GPD1)
2. Isoheneicosanoyl-CoA + Glycerol 3-phosphate => Coenzyme A + LPA(i-21:0/0:0); catalyst: Dihydroxyacetone phosphate acyltransferase (GNPAT)
3. Transport: LPA(i-21:0/0:0) [Mitochondrial Outer Membrane] => LPA(i-21:0/0:0) [Endoplasmic Reticulum Membrane]
4. LPA(i-21:0/0:0) + Lauroyl-CoA => Coenzyme A + PA(i-21:0/12:0); catalyst: 1-acyl-sn-glycerol-3-phosphate acyltransferase alpha (AGPAT1)
5. Water + PA(i-21:0/12:0) => DG(i-21:0/12:0/0:0) + Phosphate; catalyst: Lipin 1 (LPIN1)
6. DG(i-21:0/12:0/0:0) + Pentadecanoyl-CoA => Coenzyme A + TG(i-21:0/12:0/15:0); catalyst: Diacylglycerol O-acyltransferase 1 (DGAT1)

## Linked pathways
Glycolysis via Dihydroxyacetone phosphate

## Proteins
Glycerol-3-phosphate dehydrogenase [NAD(+)], cytoplasmic (GPD1, Q5EA88); Dihydroxyacetone phosphate acyltransferase (GNPAT, A4IF87); Lipin 1 (LPIN1, E1BPE8); Diacylglycerol O-acyltransferase 1 (DGAT1, Q8MK44); 1-acyl-sn-glycerol-3-phosphate acyltransferase alpha (AGPAT1, Q95JH2)

## Metabolites
Coenzyme A; DG(i-21:0/12:0/0:0); Dihydroxyacetone phosphate; Glycerol 3-phosphate; Hydrogen Ion; Isoheneicosanoyl-CoA; LPA(i-21:0/0:0); Lauroyl-CoA; NAD; NADH; PA(i-21:0/12:0); Pentadecanoyl-CoA; Phosphate; TG(i-21:0/12:0/15:0); Water